# Degradation of aromatic compounds - Methanomethylovorans hollandica
KEGG pathway mhz01220
Organism: Methanomethylovorans hollandica (Prokaryotes > Archaea > Methanobacteriota > Methanomethylovorans)
Projected from a reference pathway through KEGG orthologs, so not all of it need apply to this organism.
Class: Pathway map

Microorganisms are known to be capable of degrading diverse chemical substances including man-made chemicals in the environment that are mostly aromatic compounds. This diagram illustrates combination patterns of reaction modules for biodegradation of aromatic compounds, consisting of three main types of ring dihydroxylation modules, followed by meta- or ortho-cleavage modules, together with an optional preprocessing module for converting methyl group to carboxyl group on the aromatic ring.

Reactions:
Phenol => 4-Hydroxybenzoate. 4-Hydroxybenzoate <=> Phenol + CO2 (R01238, EC 4.1.1.61). Catalysed by flavin prenyltransferase: Metho_2230.
